AGORA2 Veillonella sp HPA0037: Glutamate metabolism
Organism: Veillonella sp HPA0037
5 reactions and 6 genes.

1. D-alanine transaminase, EC 2.6.1.21
   2-Oxoglutarate + D-alanine ⇌ D-Glutamate + Pyruvate  (cytosol)
   Genes: HMPREF1477_RS04215

2. glutamate racemase, EC 5.1.1.3
   D-Glutamate ⇌ L-glutamate  (cytosol)
   Genes: HMPREF1477_RS04170

3. Glutamine Synthetase, EC 6.3.1.2
   ATP + L-glutamate + Ammonium → ADP + L-glutamine + H+ + phosphate  (cytosol)
   Genes: HMPREF1477_RS01460

4. L-Glutamate:NADP+ oxidoreductase (transaminating), EC 1.4.1.13
   2 L-glutamate + NADP+ ⇌ 2-Oxoglutarate + L-glutamine + H+ + NADPH  (cytosol)
   Genes: HMPREF1477_RS07340 and HMPREF1477_RS06865

5. glutamate dehydrogenase (NAD), EC 1.4.1.4
   L-glutamate + H2O + NAD+ → 2-Oxoglutarate + H+ + NADH + Ammonium  (cytosol)
   Genes: HMPREF1477_RS07770

Genes: HMPREF1477_RS04215, HMPREF1477_RS01460, HMPREF1477_RS07770, HMPREF1477_RS07340, HMPREF1477_RS06865, HMPREF1477_RS04170